One subsystem of AGORA2 Rahnella aquatilis HX2, a genome-scale metabolic model of Rahnella aquatilis HX2, version 2.01: 3 reactions and 1 gene.

1. salicylate,NADH:oxygen oxidoreductase, EC 1.14.13.1
   4-Hydroxymethylsalicylate + 2 proton + Nicotinamide adenine dinucleotide - reduced + O2 => 4-Hydroxymethylcatechol + Carbon dioxide + Water + Nicotinamide adenine dinucleotide  (cytosol)
   Genes: Q7S_RS20450

2. salicylate,NADH:oxygen oxidoreductase, EC 1.14.13.1
   2 proton + m-Cresotic acid + Nicotinamide adenine dinucleotide - reduced + O2 => 4-Methylcatechol + Carbon dioxide + Water + Nicotinamide adenine dinucleotide  (cytosol)
   Genes: Q7S_RS20450

3. salicylate,NADH:oxygen oxidoreductase, EC 1.14.13.1
   3-Methylsalicylate + 2 proton + Nicotinamide adenine dinucleotide - reduced + O2 => 3-Methylcatechol + Carbon dioxide + Water + Nicotinamide adenine dinucleotide  (cytosol)
   Genes: Q7S_RS20450

Subsystem: Naphthalene degradation